Cardiolipin Biosynthesis CL(20:5(5Z,8Z,11Z,14Z,17Z)/14:0/20:5(5Z,8Z,11Z,14Z,17Z)/14:0) (SMP0229490)

Organism: Homo sapiens
Category: Metabolite Pathway / Metabolic

Summary
Cardiolipin (CL) is an important component of the inner mitochondrial membrane where it constitutes about 20% of the total lipid composition. It is essential for the optimal function of numerous enzymes that are involved in mitochondrial energy metabolism (Wikipedia). Cardiolipin biosynthesis occurs mainly in the mitochondria, but there also exists an alternative synthesis route for CDP-diacylglycerol that takes place in the endoplasmic reticulum. This second route may supplement this pathway. All membrane-localized enzymes are coloured dark green in the image. First, dihydroxyacetone phosphate (or glycerone phosphate) from glycolysis is used by the cytosolic enzyme glycerol-3-phosphate dehydrogenase [NAD(+)] to synthesize sn-glycerol 3-phosphate. Second, the mitochondrial outer membrane enzyme glycerol-3-phosphate acyltransferase esterifies an acyl-group to the sn-1 position of sn-glycerol 3-phosphate to form 1-acyl-sn-glycerol 3-phosphate (lysophosphatidic acid or LPA). Third, the enzyme 1-acyl-sn-glycerol-3-phosphate acyltransferase converts LPA into phosphatidic acid (PA or 1,2-diacyl-sn-glycerol 3-phosphate) by esterifying an acyl-group to the sn-2 position of the glycerol backbone. PA is then transferred to the inner mitochondrial membrane to continue cardiolipin synthesis. Fourth, magnesium-dependent phosphatidate cytidylyltransferase catalyzes the conversion of PA into CDP-diacylglycerol. Fifth, CDP-diacylglycerol--glycerol-3-phosphate 3-phosphatidyltransferase synthesizes phosphatidylglycerophosphate (PGP). Sixth, phosphatidylglycerophosphatase and protein-tyrosine phosphatase dephosphorylates PGP to form phosphatidylglycerol (PG). Last, cardiolipin synthase catalyzes the synthesis of cardiolipin by transferring a phosphatidyl group from a second CDP-diacylglycerol to PG. It requires a divalent metal cation cofactor.

Reactions among these elements
1. Dihydroxyacetone phosphate + NADH => Glycerol 3-phosphate + NAD; enzyme: Glycerol-3-phosphate dehydrogenase [NAD(+)], cytoplasmic (GPD1)
2. Eicosapentaenoyl-CoA + Glycerol 3-phosphate => Coenzyme A + LysoPA(20:5(5Z,8Z,11Z,14Z,17Z)/0:0); enzyme: Glycerol-3-phosphate acyltransferase (GPAM)

Proteins
Glycerol-3-phosphate dehydrogenase [NAD(+)], cytoplasmic (GPD1, P21695); 1-Acyl-sn-glycerol-3-phosphate acyltransferase epsilon (AGPAT5, Q9NUQ2); Phosphatidate cytidylyltransferase 2 (CDS2, O95674); CDP-diacylglycerol--glycerol-3-phosphate 3-phosphatidyltransferase, mitochondrial (PGS1, Q32NB8); Phosphatidylglycerophosphatase and protein-tyrosine phosphatase 1 (PTPMT1, Q8WUK0); Cardiolipin synthase (CRLS1, Q9UJA2); Glycerol-3-phosphate acyltransferase

Genes in the diagram
GPAM

Metabolites
Coenzyme A; Cytidine monophosphate; Cytidine triphosphate; Dihydroxyacetone phosphate; Eicosapentaenoyl-CoA; Glycerol 3-phosphate; Hydrogen Ion; LysoPA(20:5(5Z,8Z,11Z,14Z,17Z)/0:0); NAD; NADH; PA(20:5(5Z,8Z,11Z,14Z,17Z)/14:0); PG(16:0/16:0); Phosphate; Pyrophosphate; Tetradecanoyl-CoA ; Water

References
PMID 16678169, PMID 21173190, PMID 22409430, PMID 16460752, PMID 24549054, PMID 7772607, PMID 14702039, PMID 17974005